Tryptophan metabolism in Geobacter sulfurreducens (strain DL-1 / KN400)
Subsystem of Path2Models BMID000000142315, a genome-scale metabolic model of Geobacter sulfurreducens (strain DL-1 / KN400). It holds 6 reactions and 4 genes.
The model assigns no subsystems; reactions are grouped by the KEGG pathway of their KEGG reaction, so a group may be only a fragment of its pathway. Arrows are two-way because the pipeline did not curate directions.

- 2 H(+) + 2 hydrogen peroxide + 2 superoxide + Cinnavalininate <-> 2 3-hydroxyanthranilate + 4 dioxygen in the intracellular. R02670 (EC 1.11.1.21, 1.11.1.6), encoded by KN400_2748.
- CoA + 2-oxoadipate(2-) + NAD(+) <-> NADH(2-) + CO(2) + glutaryl-CoA(5-) in the intracellular. 2-oxoadipate dehydrogenase complex (EC 1.2.1.52, 1.2.4.2, 1.8.1.4, 2.3.1.61), encoded by KN400_2397.
- H2O + N-formylanthranilate <-> H(+) + anthranilate + formate in the intracellular. N-Formylanthranilate amidohydrolase (EC 3.5.1.9), encoded by KN400_3294.
- H(+) + L-kynurenine zwitterion + formate <-> N-formyl-L-kynurenine zwitterion + H2O in the intracellular. N-Formyl-L-kynurenine amidohydrolase (EC 3.5.1.9), encoded by KN400_3294.
- H2O + 5-hydroxy-N-formylkynurenine <-> H(+) + 5-hydroxy-L-kynurenine + formate in the intracellular. Aryl-formylamine amidohydrolase (EC 3.5.1.9), encoded by KN400_3294.
- H2O + crotonoyl-CoA(4-) <-> (S)-3-hydroxybutanoyl-CoA(4-) in the intracellular. (S)-3-Hydroxybutanoyl-CoA hydro-lyase (EC 4.2.1.-, 4.2.1.116, 4.2.1.17, 4.2.1.55), encoded by KN400_1343.